RA8 (SystemsBioinformatics/pub-data): norspermidine biosynthesis
Organism: Pseudomonas putida KT2440
5 reactions and 7 genes.

1. diaminobutyrate--2-oxoglutarate transaminase;L-2,4-diaminobutyrate:2-ketoglutarate 4-aminotransferase;L-2,4-diaminobutyrate aminotransferase;diaminobutyrate-2-oxoglutarate transaminase (R101-RXN), EC 2.6.1.76
   2-oxoglutarate + L-2,4-diaminobutanoate <-> L-glutamate + L-aspartate-semialdehyde  (system)
   Genes: PP_2800 or PP_4223

2. carboxynorspermidine dehydrogenase (RXN-11565), EC 1.5.1.43
   propane-1,3-diamine + L-aspartate-semialdehyde + NADPH + H+ -> carboxynorspermidine + NADP+ + H2O  (system)
   Genes: PP_2928

3. carboxynorspermidine decarboxylase (RXN-9380), EC 4.1.1.96
   carboxynorspermidine + H+ -> CO2 + norspermidine  (system)
   Genes: PP_2929

4. aspartate semialdehyde dehydrogenase;aspartate-semialdehyde dehydrogenase;aspartate-beta-semialdehyde dehydrogenase (ASPARTATE-SEMIALDEHYDE-DEHYDROGENASE-RXN), EC 1.2.1.11
   L-aspartate-semialdehyde + NADP+ + phosphate <-> L-aspartyl-4-phosphate + NADPH + H+  (system)
   Genes: PP_1989 or PP_1992

5. aspartate kinase;aspartokinase (ASPARTATEKIN-RXN), EC 2.7.2.4
   ATP + L-aspartate <-> ADP + L-aspartyl-4-phosphate  (system)
   Genes: PP_4473